SRR9220351.asm1 (Gibbons-Lab/2021_microbiome_course_data): Nucleotide Metabolism
Organism: an organism or community that the file does not name
50 reactions and 21 genes.
The model file names no subsystems; reactions are grouped by the subsystem or pathway that their identifiers have in BiGG, VMH, KEGG or MetaCyc, so a group may be only a fragment of its pathway.

1. Adenylate kinase (Inorganic triphosphate), EC 2.7.4.3
   AMP + Inorganic triphosphate ⇌ ADP + Diphosphate  (cytosol)
   Genes: k141_179_23

2. Adenylate kinase (Inorganic triphosphate)
   AMP + Inorganic triphosphate ⇌ ADP + Diphosphate  (cytosol)
   Genes: k141_179_23

3. ADPribose diphosphatase
   ADPribose + H2O → AMP + Alpha-D-Ribose 5-phosphate + 2 H+  (cytosol)
   Genes: k141_141_4

4. NCAIR synthetase and NCAIR mutase
   5-amino-1-(5-phospho-D-ribosyl)imidazole + ATP + Bicarbonate → 5-amino-1-(5-phospho-D-ribosyl)imidazole-4-carboxylate + ADP + H+ + Phosphate  (cytosol)
   Genes: k141_200_73 and k141_200_74

5. ATP pyridoxal 5'-phosphotransferase
   ATP + Pyridoxamine → ADP + Pyridoxamine 5'-phosphate + H+  (cytosol)
   Genes: k141_11_63

6. Carbamate kinase
   ATP + CO2 + Ammonium → ADP + Carbamoyl phosphate + 2 H+  (cytosol)
   Genes: k141_107_35

7. Aspartate carbamoyltransferase
   L-Aspartate + Carbamoyl phosphate → N-Carbamoyl-L-aspartate + H+ + Phosphate  (cytosol)
   Genes: k141_43_11

8. DTTP cytidine 5'-phosphotransferase
   Cytidine + DTTP ⇌ CMP + DTDP + H+  (cytosol)
   Genes: k141_124_18

9. NAD kinase dTTP
   DTTP + Nicotinamide adenine dinucleotide ⇌ DTDP + Nicotinamide adenine dinucleotide phosphate + H+  (cytosol)
   Genes: k141_142_39

10. CMP deaminase, EC 3.5.4.12
   CMP + H2O + H+ → Ammonium + UMP  (cytosol)
   Genes: k141_200_34

11. CTP synthase  NH3, EC 6.3.4.2
   ATP + Ammonium + UTP → ADP + CTP + 2 H+ + Phosphate  (cytosol)
   Genes: k141_208_19

12. Cytidine kinase (ATP)
   ATP + Cytidine → ADP + CMP + H+  (cytosol)
   Genes: k141_124_18

13. Cytidine kinase (GTP)
   Cytidine + GTP → CMP + GDP + H+  (cytosol)
   Genes: k141_124_18

14. Cytidylate kinase (dCMP,dGTP)
   Cytidine + DGTP ⇌ CMP + DGDP + H+  (cytosol)
   Genes: k141_124_18

15. DATP cytidine 5'-phosphotransferase
   Cytidine + DATP → CMP + DADP + H+  (cytosol)
   Genes: k141_124_18

16. Deoxyadenosine kinase
   ATP + Deoxyadenosine → ADP + DAMP + H+  (cytosol)
   Genes: k141_143_5

17. DATP uridine 5'-phosphotransferase
   DATP + Uridine → DADP + UMP + H+  (cytosol)
   Genes: k141_124_18

18. DCTP cytidine 5'-phosphotransferase
   Cytidine + DCTP → CMP + DCDP + H+  (cytosol)
   Genes: k141_124_18

19. ATP deoxyguanosine 5'-phosphotransferase
   ATP + Deoxyguanosine → ADP + DGMP + H+  (cytosol)
   Genes: k141_143_5

20. DGTP uridine 5'-phosphotransferase
   DGTP + Uridine → DGDP + UMP + H+  (cytosol)
   Genes: k141_124_18

21. Dihydoorotic acid dehydrogenase NAD
   (S)-Dihydroorotate + Nicotinamide adenine dinucleotide → H+ + Nicotinamide adenine dinucleotide - reduced + Orotate  (cytosol)
   Genes: k141_43_6 and k141_43_7

22. Deoxyribokinase
   ATP + Deoxyribose → 2-Deoxy-D-ribose 5-phosphate + ADP + H+  (cytosol)
   Genes: k141_33_17

23. DTTP uridine 5'-phosphotransferase
   DTTP + Uridine → DTDP + UMP + H+  (cytosol)
   Genes: k141_124_18

24. DUTP cytidine 5'-phosphotransferase
   Cytidine + DUTP → CMP + DUDP + H+  (cytosol)
   Genes: k141_124_18

25. Deoxyuridine phosphorylase
   Deoxyuridine + Phosphate ⇌ 2-Deoxy-D-ribose 1-phosphate + Uracil  (cytosol)
   Genes: k141_55_14 or k141_55_23

26. Purine-nucleoside phosphorylase (Deoxyadenosine)
   Deoxyadenosine + Phosphate ⇌ 2-Deoxy-D-ribose 1-phosphate + Adenine  (cytosol)
   Genes: k141_55_14

27. Purine-nucleoside phosphorylase (Deoxyguanosine)
   Deoxyguanosine + Phosphate ⇌ 2-Deoxy-D-ribose 1-phosphate + Guanine  (cytosol)
   Genes: k141_55_14

28. Purine-nucleoside phosphorylase (Deoxyinosine)
   Deoxyinosine + Phosphate ⇌ 2-Deoxy-D-ribose 1-phosphate + Hypoxanthine  (cytosol)
   Genes: k141_55_14

29. Purine-nucleoside phosphorylase (Inosine)
   Inosine + Phosphate ⇌ Hypoxanthine + Alpha-D-Ribose 1-phosphate  (cytosol)
   Genes: k141_55_14

30. Purine-nucleoside phosphorylase (Adenosine)
   Adenosine + Phosphate ⇌ Adenine + Alpha-D-Ribose 1-phosphate  (cytosol)
   Genes: k141_55_14

31. Purine-nucleoside phosphorylase (Xanthosine)
   Phosphate + Xanthosine ⇌ Alpha-D-Ribose 1-phosphate + Xanthine  (cytosol)
   Genes: k141_55_14

32. Pyrimidine-nucleoside phosphorylase (cytosine)
   Cytidine + Phosphate ⇌ Cytosine + Alpha-D-Ribose 1-phosphate  (cytosol)
   Genes: k141_55_23

33. DUTP uridine 5'-phosphotransferase
   DUTP + Uridine → DUDP + UMP + H+  (cytosol)
   Genes: k141_124_18

34. Glutamyl-tRNA synthetase
   ATP + L-Glutamate + TRNA (Glu) → AMP + L-Glutamyl-tRNA(Glu) + Diphosphate  (cytosol)
   Genes: k141_100_6

35. 5-Methylcytosine aminohydrolase, EC 3.5.4.1
   5-Methylcytosine + H2O + H+ → Ammonium + Thymine  (cytosol)
   Genes: k141_193_44

36. Nucleoside triphosphate pyrophosphorylase (ditp)
   DITP(4-) + H2O → DIMP C10H12N4O7P + Diphosphate + H+  (cytosol)
   Genes: k141_53_12

37. Nucleoside triphosphate pyrophosphorylase (xtp)
   H2O + XTP → Diphosphate + Xanthosine 5'-phosphate + H+  (cytosol)
   Genes: k141_53_12

38. Nucleoside triphosphate pyrophosphorylase (dgtp)
   DGTP + H2O → DGMP + Diphosphate + H+  (cytosol)
   Genes: k141_53_12

39. Nucleoside triphosphate pyrophosphorylase (gtp)
   GTP + H2O → GMP + Diphosphate + H+  (cytosol)
   Genes: k141_53_12

40. Nucleoside triphosphate pyrophosphorylase (utp)
   H2O + UTP → Diphosphate + UMP + H+  (cytosol)
   Genes: k141_53_12

41. Nucleoside triphosphate pyrophosphorylase (itp)
   H2O + ITP → IMP + Diphosphate + H+  (cytosol)
   Genes: k141_53_12

42. Purine-nucleoside phosphorylase (Guanosine)
   Guanosine + Phosphate → Guanine + Alpha-D-Ribose 1-phosphate  (cytosol)
   Genes: k141_55_14

43. Pyrimidine-nucleoside phosphorylase (uracil)
   Phosphate + Uridine → Alpha-D-Ribose 1-phosphate + Uracil  (cytosol)
   Genes: k141_55_23

44. UTP cytidine 5'-phosphotransferase
   Cytidine + UTP → CMP + UDP + H+  (cytosol)
   Genes: k141_124_18

45. DCTP uridine 5'-phosphotransferase
   DCTP + Uridine → DCDP + UMP + H+  (cytosol)
   Genes: k141_124_18

46. UTP uridine 5'-phosphotransferase
   Uridine + UTP → UDP + UMP + H+  (cytosol)
   Genes: k141_124_18

47. Uridine kinase (ATP:Uridine)
   ATP + Uridine → ADP + UMP + H+  (cytosol)
   Genes: k141_124_18

48. Uridine kinase (GTP:Uridine)
   GTP + Uridine → GDP + UMP + H+  (cytosol)
   Genes: k141_124_18

49. Uridine kinase (ITP:Uridine)
   ITP + Uridine → IDP + UMP + H+  (cytosol)
   Genes: k141_124_18

50. ITP cytidine 5'-phosphotransferase
   Cytidine + ITP → CMP + IDP + H+  (cytosol)
   Genes: k141_11_4